A KEGG organism pathway
Organism: Corynebacterium pseudotuberculosis CIP 52.97 (Prokaryotes > Bacteria > Actinomycetota > Corynebacterium)
Derived from the reference map by orthology, which does not show that the pathway is active here.

[Reactions]
L-Tyrosine <=> 3-(4-Hydroxyphenyl)pyruvate. L-Tyrosine + 2-Oxoglutarate <=> 3-(4-Hydroxyphenyl)pyruvate + L-Glutamate (R00734, EC 2.6.1.9). Catalysed by histidinol-phosphate aminotransferase: hisC (CPCIP5297_00705), CPCIP5297_07045, CPCIP5297_07630.
Prephenate => 3-(4-Hydroxyphenyl)pyruvate. Prephenate + NAD+ <=> 3-(4-Hydroxyphenyl)pyruvate + CO2 + NADH + H+ (R01728, EC 1.3.1.12). Catalysed by prephenate dehydrogenase: CPCIP5297_00775.

This pathway is Novobiocin biosynthesis - Corynebacterium pseudotuberculosis CIP 52.97.
KEGG pathway coi00401
Class: Metabolism > Biosynthesis of other secondary metabolites
